Sphingolipid metabolism in Thermoanaerobacter pseudethanolicus (strain ATCC 33223 / 39E)
Subsystem of Path2Models BMID000000141086, a genome-scale metabolic model of Thermoanaerobacter pseudethanolicus (strain ATCC 33223 / 39E). It holds 3 reactions and 2 genes.
The model assigns no subsystems; reactions are grouped by the KEGG pathway of their KEGG reaction, so a group may be only a fragment of its pathway. Arrows are two-way because the pipeline did not curate directions.

1. Digalactosylceramide galactohydrolase, EC 3.2.1.22
   H2O + lactosyl-N-acylsphingosine <=> D-galactosyl-N-acylsphingosine + D-galactopyranose  (intracellular)
   Genes: Teth39_0610

2. R06099, EC 3.2.1.23
   H2O + lactosyl-N-acylsphingosine <=> beta-D-glucosyl-(1<->1)-ceramide + D-galactopyranose  (intracellular)
   Genes: Teth39_0611

3. UDP-galactose:beta-D-glucosyl-(1<->1)-ceramide beta-1,4-galactosyltransferase, EC 2.4.1.274, 2.4.1.275
   H(+) + UDP + lactosyl-N-acylsphingosine <=> beta-D-glucosyl-(1<->1)-ceramide + UDP-alpha-D-galactose  (intracellular)
   Genes: Teth39_0611

Genes: Teth39_0610, Teth39_0611